One subsystem of BiGGr 562_58371, a genome-scale metabolic model of Escherichia coli (genome 562.58371): 38 reactions and 38 genes.
The model file names no subsystems; reactions are grouped by the subsystem or pathway that their identifiers have in BiGG, VMH, KEGG or MetaCyc, so a group may be only a fragment of its pathway.

1. acetylornithine deacetylase, EC 3.5.1.14, 3.5.1.16
   N(2)-acetyl-L-ornithine + H2O -> acetate + L-ornithinium(1+)  (cytosol)
   Genes: EBJKCNLA_03604

2. ornithine carbamoyltransferase
   carbamoyl phosphate(2-) + L-ornithinium(1+) <-> L-citrulline + hydron + phosphate  (cytosol)
   Genes: EBJKCNLA_03222 or EBJKCNLA_03222

3. argininosuccinate synthase, EC 6.3.4.5
   L-aspartate(1-) + ATP(4-) + L-citrulline -> adenosine 5'-monophosphate(2-) + (N(omega)-L-arginino)succinate(1-) + hydron + diphosphate(3-)  (cytosol)
   Genes: EBJKCNLA_04461

4. argininosuccinate lyase, EC 4.3.2.1
   (N(omega)-L-arginino)succinate(1-) <-> L-argininium(1+) + fumarate(2-)  (cytosol)
   Genes: EBJKCNLA_03601

5. arginine decarboxylase, EC 4.1.1.19
   L-argininium(1+) + hydron -> agmatinium(2+) + CO2  (cytosol)
   Genes: EBJKCNLA_03437

6. agmatinase, EC 3.5.3.11
   agmatinium(2+) + H2O -> 1,4-butanediammonium + carbamimidic acid  (cytosol)
   Genes: EBJKCNLA_04756

7. Putrescine Transaminase, EC 2.6.1.29, 2.6.1.82
   2-oxoglutarate(2-) + 1,4-butanediammonium -> 4-ammoniobutanal + L-glutamate(1-)  (cytosol)
   Genes: EBJKCNLA_04552

8. Aminobutyraldehyde dehydrogenase, EC 1.2.1.-, 1.2.1.19, 1.2.1.3
   4-ammoniobutanal + H2O + NAD(1-) -> gamma-aminobutyric acid + 2 hydron + NADH(2-)  (cytosol)
   Genes: EBJKCNLA_01491

9. 4-aminobutyrate transaminase, EC 2.6.1.19
   gamma-aminobutyric acid + 2-oxoglutarate(2-) -> L-glutamate(1-) + 4-oxobutanoate  (cytosol)
   Genes: EBJKCNLA_00152 or EBJKCNLA_01659

10. acetylornithine transaminase, EC 2.6.1.11
   N(2)-acetyl-L-ornithine + 2-oxoglutarate(2-) <-> 2-acetamido-5-oxopentanoate + L-glutamate(1-)  (cytosol)
   Genes: EBJKCNLA_01107 or EBJKCNLA_04292 or EBJKCNLA_00152 or EBJKCNLA_01659

11. N-acetyl-g-glutamyl-phosphate reductase, EC 1.2.1.38
   2-acetamido-5-oxopentanoate + NADP(3-) + phosphate <-> N-acetyl-L-gamma-glutamyl phosphate(3-) + hydron + NADPH(4-)  (cytosol)
   Genes: EBJKCNLA_03603

12. glutamate-5-semialdehyde dehydrogenase, EC 1.2.1.41
   L-gamma-glutamyl phosphate(2-) + hydron + NADPH(4-) -> L-glutamic 5-semialdehyde zwitterion + NADP(3-) + phosphate  (cytosol)
   Genes: EBJKCNLA_02756

13. L-glutamate 5-semialdehyde dehydratase (spontaneous)
   L-glutamic 5-semialdehyde zwitterion -> (S)-1-pyrroline-5-carboxylate + H2O + hydron  (cytosol)
   Genes: none (spontaneous)

14. adenosylmethionine decarboxylase, EC 4.1.1.50
   (S)-S-adenosyl-L-methionine + hydron -> S-adenosylmethioninaminium + CO2  (cytosol)
   Genes: EBJKCNLA_02906

15. spermidine synthase, EC 2.5.1.16
   S-adenosylmethioninaminium + 1,4-butanediammonium -> 5'-S-methyl-5'-thioadenosine + hydron + spermidine(3+)  (cytosol)
   Genes: EBJKCNLA_02905

16. methylthioadenosine nucleosidase, EC 3.2.2.16, 3.2.2.9
   5'-S-methyl-5'-thioadenosine + H2O -> S-methyl-5-thio-D-ribofuranose + adenine  (cytosol)
   Genes: EBJKCNLA_02869

17. pyrroline-5-carboxylate reductase, EC 1.5.1.2
   (S)-1-pyrroline-5-carboxylate + 2 hydron + NADPH(4-) -> NADP(3-) + L-proline  (cytosol)
   Genes: EBJKCNLA_02642

18. succinate-semialdehyde dehydrogenase (NADP), EC 1.2.1.16, 1.2.1.79
   H2O + NADP(3-) + 4-oxobutanoate -> 2 hydron + NADPH(4-) + succinate(2-)  (cytosol)
   Genes: EBJKCNLA_01390 or EBJKCNLA_00153

19. Succinylarginine dihydrolase, EC 3.5.3.23
   2 H2O + 2 hydron + N(2)-(3-carboxylatopropionyl)-L-arginine(1-) -> CO2 + 2 ammonium + N(2)-succinyl-L-ornithinate(1-)  (cytosol)
   Genes: EBJKCNLA_01110

20. Succinylornithine transaminase, EC 2.6.1.81
   2-oxoglutarate(2-) + N(2)-succinyl-L-ornithinate(1-) -> L-glutamate(1-) + N-succinyl-L-glutamic 5-semialdehyde(2-)  (cytosol)
   Genes: EBJKCNLA_01107

21. glutamate 5-kinase, EC 2.7.2.11
   ATP(4-) + L-glutamate(1-) -> ADP(3-) + L-gamma-glutamyl phosphate(2-)  (cytosol)
   Genes: EBJKCNLA_02757

22. N-acetylglutamate synthase, EC 2.3.1.1
   acetyl-CoA(4-) + L-glutamate(1-) -> N-acetyl-L-glutamate(2-) + coenzyme A(4-) + hydron  (cytosol)
   Genes: EBJKCNLA_04898

23. acetylglutamate kinase, EC 2.7.2.8
   N-acetyl-L-glutamate(2-) + ATP(4-) -> N-acetyl-L-gamma-glutamyl phosphate(3-) + ADP(3-)  (cytosol)
   Genes: EBJKCNLA_03602

24. Ornithine Decarboxylase, EC 4.1.1.17
   hydron + L-ornithinium(1+) -> CO2 + 1,4-butanediammonium  (cytosol)
   Genes: EBJKCNLA_04728 or EBJKCNLA_02353

25. Succinylglutamic semialdehyde dehydrogenase, EC 1.2.1.71
   H2O + NAD(1-) + N-succinyl-L-glutamic 5-semialdehyde(2-) -> 2 hydron + NADH(2-) + N-(3-carboxylatopropanoyl)-L-glutamate(3-)  (cytosol)
   Genes: EBJKCNLA_01109

26. Succinylglutamate desuccinylase, EC 3.5.1.96
   H2O + N-(3-carboxylatopropanoyl)-L-glutamate(3-) -> L-glutamate(1-) + succinate(2-)  (cytosol)
   Genes: EBJKCNLA_01110

27. Proline dehydrogenase (q8)
   L-proline + ubiquinone-8 -> (S)-1-pyrroline-5-carboxylate + hydron + ubiquinol-8  (cytosol)
   Genes: EBJKCNLA_02014

28. 1-pyrroline-5-carboxylate dehydrogenase, EC 1.2.1.88, 1.5.1.12
   (S)-1-pyrroline-5-carboxylate + 2 H2O + NAD(1-) -> L-glutamate(1-) + hydron + NADH(2-)  (cytosol)
   Genes: EBJKCNLA_02014

29. Glutathionylspermidine synthetase, EC 6.3.1.8, 6.3.1.9
   ATP(4-) + glutathionate(1-) + spermidine(3+) -> ADP(3-) + glutathionylspermidinium(2+) + hydron + phosphate  (cytosol)
   Genes: EBJKCNLA_04633

30. Glutathionylspermidine amidase, EC 3.5.1.-, 3.5.1.78
   glutathionylspermidinium(2+) + H2O -> glutathionate(1-) + spermidine(3+)  (cytosol)
   Genes: EBJKCNLA_04633

31. Spermidine acetyltransferase, EC 2.3.1.57
   acetyl-CoA(4-) + spermidine(3+) -> N(1)-acetylspermidinium(2+) + coenzyme A(4-) + hydron  (cytosol)
   Genes: EBJKCNLA_01297

32. Spermidine acetyltransferase (N8), EC 2.3.1.57, 2.6.1.29
   acetyl-CoA(4-) + spermidine(3+) -> coenzyme A(4-) + hydron + N(8)-acetylspermidinium(2+)  (cytosol)
   Genes: EBJKCNLA_01297

33. aminopropylcadaverine synthase, EC 2.5.1, 2.5.1.16
   cadaverine(2+) + S-adenosylmethioninaminium -> 5'-S-methyl-5'-thioadenosine + hydron + aminopropylcadaverine(3+)  (cytosol)
   Genes: EBJKCNLA_02905

34. succinate-semialdehyde dehydrogenase (NAD), EC 1.2.1.16, 1.2.1.24
   H2O + NAD(1-) + 4-oxobutanoate -> 2 hydron + NADH(2-) + succinate(2-)  (cytosol)
   Genes: EBJKCNLA_01390

35. Arginine succinyltransferase, EC 2.3.1.109
   L-argininium(1+) + succinyl-CoA(5-) -> coenzyme A(4-) + hydron + N(2)-(3-carboxylatopropionyl)-L-arginine(1-)  (cytosol)
   Genes: EBJKCNLA_01108

36. carbamoyl-phosphate synthase (glutamine-hydrolysing), EC 6.3.5.5
   2 ATP(4-) + L-glutamine + H2O + hydrogencarbonate -> 2 ADP(3-) + carbamoyl phosphate(2-) + L-glutamate(1-) + 2 hydron + phosphate  (cytosol)
   Genes: EBJKCNLA_02997 and EBJKCNLA_02996

37. arginine decarboxylase, EC 4.1.1.19
   L-argininium(1+) + hydron -> agmatinium(2+) + CO2  (periplasm)
   Genes: EBJKCNLA_04754

38. aminopeptidase (pro-gly)
   H2O + L-prolinylglycine zwitterion -> glycine + L-proline  (cytosol)
   Genes: EBJKCNLA_00261 or EBJKCNLA_02091 or EBJKCNLA_03215 or EBJKCNLA_02762

Subsystem: Arginine and proline metabolism